ethylene biosynthesis II (microbes) in an organism or community that the file does not name
Subsystem of GCA_030284685.1 (dienerlab/2026_strain_course), a genome-scale metabolic model of an organism or community that the file does not name. It holds 6 reactions and 1 gene.

1. L-Glutamate 5-semialdehyde:NAD+ oxidoreductase (rxn00183_c0), EC 1.2.1.88
   H2O + NAD + L-Glutamate5-semialdehyde → 2 H+ + NADH + L-Glutamate  (cytosol)
   Genes: JASUZV010000005_1_59
   KEGG R00245; MetaNetX MNXR103352

2. (S)-1-pyrroline-5-carboxylate:NAD+ oxidoreductase (rxn00503_c0), EC 1.2.1.88
   2 H2O + NAD + 1-Pyrroline-5-carboxylate → H+ + NADH + L-Glutamate  (cytosol)
   Genes: JASUZV010000005_1_59
   KEGG R00707; MetaNetX MNXR102301

3. (S)-1-pyrroline-5-carboxylate:NADP+ oxidoreductase (rxn00504_c0), EC 1.2.1.88
   2 H2O + NADP + 1-Pyrroline-5-carboxylate → H+ + NADPH + L-Glutamate  (cytosol)
   Genes: JASUZV010000005_1_59
   KEGG R00708; MetaNetX MNXR106651

4. L-1-Pyrroline-3-hydroxy-5-carboxylate:NAD+ oxidoreductase (rxn03071_c0), EC 1.2.1.88
   2 H2O + NAD + 3-Hydroxy-L-1-pyrroline-5-carboxylate ⇌ H+ + NADH + 4-Hydroxy-L-glutamate  (cytosol)
   Genes: JASUZV010000005_1_59

5. L-1-Pyrroline-3-hydroxy-5-carboxylate:NADP+ oxidoreductase (rxn03072_c0), EC 1.2.1.88
   2 H2O + NADP + 3-Hydroxy-L-1-pyrroline-5-carboxylate ⇌ H+ + NADPH + 4-Hydroxy-L-glutamate  (cytosol)
   Genes: JASUZV010000005_1_59

6. L-erythro-4-Hydroxyglutamate:NAD+ oxidoreductase (rxn03424_c0), EC 1.2.1.88
   2 H+ + NADH + 4-Hydroxy-L-glutamate ⇌ H2O + NAD + L-4-Hydroxyglutamatesemialdehyde  (cytosol)
   Genes: JASUZV010000005_1_59